One subsystem of Path2Models BMID000000140477, a genome-scale metabolic model of Sphingobium sp. SYK-6: 4 reactions and 6 genes.
The model assigns no subsystems; reactions are grouped by the KEGG pathway of their KEGG reaction, so a group may be only a fragment of its pathway. Arrows are two-way because the pipeline did not curate directions.

- 2-oxoglutarate + L-phenylalanine ⇌ keto-phenylpyruvate + L-glutamate in the intracellular. L-Phenylalanine:2-oxoglutarate aminotransferase (EC 2.6.1.1, 2.6.1.24, 2.6.1.42, 2.6.1.5, 2.6.1.57, 2.6.1.58, 2.6.1.60, 2.6.1.7, 2.6.1.9), encoded by SLG_25710 or SLG_02130 or SLG_04260 or SLG_37020 or MetaCyc_GI2Q_3757_MONOMER or MetaCyc_GI2Q_2611_MONOMER. KEGG R00694.
- pyruvate + L-phenylalanine ⇌ keto-phenylpyruvate + L-alanine zwitterion in the intracellular. L-phenylalanine:pyruvate aminotransferase (EC 2.6.1.58), encoded by SLG_02130 or SLG_04260 or SLG_25710 or SLG_37020. KEGG R00692.
- H2O + L-lysinium(1+) + NAD(+) ⇌ H(+) + NADH(2-) + NH4(+) + allysine zwitterion in the intracellular. L-Lysine:NAD+ 6-oxidoreductase (deaminating) (EC 1.4.1.18), no gene assigned. KEGG R00446.
- H(+) + H2O + L-1-piperideine-6-carboxylate ⇌ allysine zwitterion in the intracellular. (S)-2-Amino-6-oxohexanoate hydro-lyase (spontaneous) (EC 1.4.1.18), no gene assigned. KEGG R02317.

Subsystem: Tropane, piperidine and pyridine alkaloid biosynthesis